One subsystem of Generated by homology with MetaCyc database (JunGeng/Microbiota-D3), a genome-scale metabolic model of Bifidobacterium pseudocatenulatum DSM 20438 = JCM 1200 = LMG 10505: 7 reactions and 6 genes.

reaction | equation | compartment | EC | gene rule | PMID
serine hydroxymethyltransferase;5,10-methylenetetrahydrofolate:glycine hydroxymethyltransferase | L-serine + H4PteGlun <=> glycine + (-)CH2H4folate + H2O | system | 2.1.2.1 | glyA | -
5,10-methylenetetrahydrofolate reductase;methylene tetrahydrofolate reductase | (-)CH2H4folate + NADH + H+ => 5-METHYL-THF-GLU-N + NAD+ | system | 1.5.1.20 | metF | -
dTMP synthase;thymidylate synthase;5,10-methylenetetrahydrofolate:dUMP C-methyltransferase | dUMP + (-)CH2H4folate => DIHYDROFOLATE-GLU-N + dTMP | system | 2.1.1.45 | WP_033524251.1 | -
dihydrofolate reductase | DIHYDROFOLATE-GLU-N + NADPH + H+ => NADP+ + H4PteGlun | system | 1.5.1.3 | BBPC_RS02110 | -
formate--tetrahydrofolate ligase;formate:tetrahydrofolate ligase;formyltetrahydrofolate synthetase;formate:tetrahydropteroylpolyglutamate ligase;formate-tetrahydrofolate ligase | ATP + formate + H4PteGlun <=> ADP + FORMYL-THF-GLU-N + phosphate | system | 6.3.4.3 | BBPC_RS00885 | -
methenyl tetrahydrofolate cyclohydrolase;methenyltetrahydrofolate cyclohydrolase;5,10-methenyltetrahydrofolate 5-hydrolase (decyclizing);5,10-methenyl-tetrahydropteroyl-[gamma-Glu] 5-hydrolase (decyclizing) | 5-10-METHENYL-THF-GLU-N + H2O <=> FORMYL-THF-GLU-N + H+ | system | 3.5.4.9 | BBPC_RS03835 | -
NADP-dependent methylene tetrahydrofolate dehydrogenase;NADP+-dependent methylenetetrahydrofolate dehydrogenase;NADP-dependent methylenetetrahydrofolate dehydrogenase;5,10-methylenetetrahydrofolate:NADP+ oxidoreductase | (-)CH2H4folate + NADP+ <=> 5-10-METHENYL-THF-GLU-N + NADPH | system | 1.5.1.5 | BBPC_RS03835 | -

Subsystem: folate transformations II